Vitamins and Cofactor Biosynthesis in Enterococcus pallens ATCC BAA 351
Subsystem of EMBL GEMs Enterococcus pallens ATCC BAA 351, a genome-scale metabolic model of Enterococcus pallens ATCC BAA 351. It holds 4 reactions and 3 genes.
The model file names no subsystems; reactions are grouped by the subsystem or pathway that their identifiers have in BiGG, VMH, KEGG or MetaCyc, so a group may be only a fragment of its pathway.

reaction | equation | compartment | EC | gene rule | PMID
HMPK2: Hydroxymethylpyrimidine kinase (CTP) | 4-Amino-5-hydroxymethyl-2-methylpyrimidine + CTP => 4-Amino-2-methyl-5-phosphomethylpyrimidine + CDP + H+ | cytosol | - | WP_010757060.1 | -
HMPK3: Hydroxymethylpyrimidine kinase (UTP) | 4-Amino-5-hydroxymethyl-2-methylpyrimidine + UTP => 4-Amino-2-methyl-5-phosphomethylpyrimidine + H+ + UDP | cytosol | - | WP_010757060.1 | -
HMPK4: Hydroxymethylpyrimidine kinase (GTP) | 4-Amino-5-hydroxymethyl-2-methylpyrimidine + GTP => 4-Amino-2-methyl-5-phosphomethylpyrimidine + GDP + H+ | cytosol | - | WP_010757060.1 | -
PPNCL: Phosphopantothenate-cysteine ligase | D-4'-Phosphopantothenate + CTP + L-Cysteine => N-((R)-4-Phosphopantothenoyl)-L-cysteine + CDP + H+ + Phosphate | cytosol | 6.3.2.5 | WP_010755841.1 or WP_010755842.1 | -